Reduced_model_CF_ZeLa_P8_Bio148 (LewisLabUCSD/iCHO3K): TRANSPORT, EXTRACELLULAR (part 3 of 6)
Organism: an organism or community that the file does not name
876 reactions and 207 genes.

reaction | equation | compartment | EC | gene rule | PMID
Y+LAT2 Utilized transport | l-argininium(1+) [cytosol] + sodium [extracellular space] + l-alanine [extracellular space] => l-alanine [cytosol] + sodium [cytosol] + l-argininium(1+) [extracellular space] | several | - | Slc7a6 and Slc3a2 | -
Amino Acid-Polyamine-Organocation (APC) TCDB:2.A.3.8.15 | l-alanine [cytosol] + l-histidine [extracellular space] => l-histidine [cytosol] + l-alanine [extracellular space] | several | - | (Slc7a6 or Slc7a9) and Slc3a2 | -
Y+LAT2 Utilized transport | ornithine [cytosol] + sodium [extracellular space] + l-alanine [extracellular space] => l-alanine [cytosol] + ornithine [extracellular space] + sodium [cytosol] | several | - | Slc7a6 and Slc3a2 | -
Amino Acid-Polyamine-Organocation (APC) TCDB:2.A.3.8.15 | l-alanine [cytosol] + l-citrulline [extracellular space] => l-citrulline [cytosol] + l-alanine [extracellular space] | several | - | (Slc7a6 or Slc7a9) and Slc3a2 | -
Y+LAT2 Utilized transport | l-histidine [cytosol] + sodium [extracellular space] + l-alanine [extracellular space] => l-alanine [cytosol] + sodium [cytosol] + l-histidine [extracellular space] | several | - | Slc7a6 and Slc3a2 | -
L-histidine transport in via sodium symport | sodium [extracellular space] + l-histidine [extracellular space] => l-histidine [cytosol] + sodium [cytosol] | several | - | Slc38a1 or Slc38a2 or Slc38a4 | -
L-histidine transport via diffusion and Transport of L-Histidine by y+ transporter (HISCAT1) | l-histidine [extracellular space] <=> l-histidine [cytosol] | several | - | Slc7a5 and Slc3a2 | -
Y+LAT2 Utilized transport | l-histidine [cytosol] + l-lysinium(1+) [extracellular space] <=> l-lysinium(1+) [cytosol] + l-histidine [extracellular space] | several | - | Slc7a6 and Slc3a2 | -
Y+LAT2 Utilized transport | l-histidine [cytosol] + sodium [extracellular space] + l-argininium(1+) [extracellular space] <=> l-argininium(1+) [cytosol] + sodium [cytosol] + l-histidine [extracellular space] | several | - | Slc7a6 and Slc3a2 | -
Arginine/Lysine exchanger (Arg in) | l-lysinium(1+) [cytosol] + l-argininium(1+) [extracellular space] <=> l-argininium(1+) [cytosol] + l-lysinium(1+) [extracellular space] | several | - | (Slc7a6 and Slc3a2) or (Slc7a9 and Slc3a1) | -
Y+LAT2 Utilized transport | ornithine [cytosol] + l-argininium(1+) [extracellular space] <=> l-argininium(1+) [cytosol] + ornithine [extracellular space] | several | - | Slc7a6 and Slc3a2 | -
Y+LAT2 Utilized transport | l-citrulline [cytosol] + l-argininium(1+) [extracellular space] <=> l-argininium(1+) [cytosol] + l-citrulline [extracellular space] | several | - | Slc7a6 and Slc3a2 | -
Y+LAT2 Utilized transport | l-argininium(1+) [cytosol] + glycine [extracellular space] + sodium [extracellular space] => glycine [cytosol] + sodium [cytosol] + l-argininium(1+) [extracellular space] | several | - | Slc7a6 and Slc3a2 | -
Transport by Y+Lat-2 into Extracellular Space | n1-acetylspermidine [cytosol] + l-argininium(1+) [extracellular space] => l-argininium(1+) [cytosol] + n(1)-acetylspermidine [extracellular space] | several | - | Slc7a6 and Slc3a2 | -
Y+LAT2 Utilized transport | l-argininium(1+) [cytosol] + sodium [extracellular space] + l-glutamine [extracellular space] <=> l-glutamine [cytosol] + sodium [cytosol] + l-argininium(1+) [extracellular space] | several | - | Slc7a6 and Slc3a2 | -
Putrescine Export via Putrescine/Arginine Exchanger | putrescine [cytosol] + l-argininium(1+) [extracellular space] => l-argininium(1+) [cytosol] + putrescine [extracellular space] | several | - | Slc3a2 and Slc7a7 | -
Y+LAT2 Utilized transport | l-argininium(1+) [cytosol] + sodium [extracellular space] + l-serine [extracellular space] => l-serine [cytosol] + sodium [cytosol] + l-argininium(1+) [extracellular space] | several | - | Slc7a6 and Slc3a2 | -
Y+LAT2 Utilized transport | l-argininium(1+) [cytosol] + sodium [extracellular space] + l-methionine [extracellular space] <=> l-methionine [cytosol] + sodium [cytosol] + l-argininium(1+) [extracellular space] | several | - | Slc7a6 and Slc3a2 | -
Y+LAT2 Utilized transport | l-argininium(1+) [cytosol] + l-cysteine [extracellular space] + sodium [extracellular space] <=> l-cysteine [cytosol] + sodium [cytosol] + l-argininium(1+) [extracellular space] | several | - | Slc7a6 and Slc3a2 | -
Y+LAT2 / Y+LAT1 Utilized transport | l-argininium(1+) [cytosol] + l-leucine [extracellular space] + sodium [extracellular space] <=> l-leucine [cytosol] + sodium [cytosol] + l-argininium(1+) [extracellular space] | several | - | (Slc7a6 and Slc3a2) or (Slc7a7 and Slc3a2) | -
Amino Acid-Polyamine-Organocation (APC) TCDB:2.A.3.8.15 | glycine [cytosol] + l-argininium(1+) [extracellular space] => l-argininium(1+) [cytosol] + glycine [extracellular space] | several | - | (Slc7a6 or Slc7a9) and Slc3a2 | -
Y+LAT2 Utilized transport | l-argininium(1+) [cytosol] + sodium [extracellular space] + l-tryptophan [extracellular space] => l-tryptophan [cytosol] + sodium [cytosol] + l-argininium(1+) [extracellular space] | several | - | Slc7a6 and Slc3a2 | -
Amino Acid-Polyamine-Organocation (APC) TCDB:2.A.3.8.15 | l-glutamine [cytosol] + l-argininium(1+) [extracellular space] => l-argininium(1+) [cytosol] + l-glutamine [extracellular space] | several | - | (Slc7a6 or Slc7a9) and Slc3a2 | -
Y+LAT2 Utilized transport | l-argininium(1+) [cytosol] + sodium [extracellular space] + l-phenylalanine [extracellular space] => l-phenylalanine [cytosol] + sodium [cytosol] + l-argininium(1+) [extracellular space] | several | - | Slc7a6 and Slc3a2 | -
Amino Acid-Polyamine-Organocation (APC) TCDB:2.A.3.8.15 | l-serine [cytosol] + l-argininium(1+) [extracellular space] => l-argininium(1+) [cytosol] + l-serine [extracellular space] | several | - | (Slc7a6 or Slc7a9) and Slc3a2 | -
Y+LAT2 Utilized transport | l-argininium(1+) [cytosol] + sodium [extracellular space] + l-tyrosine [extracellular space] => l-tyrosine [cytosol] + sodium [cytosol] + l-argininium(1+) [extracellular space] | several | - | Slc7a6 and Slc3a2 | -
Amino Acid-Polyamine-Organocation (APC) TCDB:2.A.3.8.15 | l-methionine [cytosol] + l-argininium(1+) [extracellular space] => l-argininium(1+) [cytosol] + l-methionine [extracellular space] | several | - | (Slc7a6 or Slc7a9) and Slc3a2 | -
Y+LAT2 Utilized transport | l-argininium(1+) [cytosol] + sodium [extracellular space] + l-proline [extracellular space] => l-proline [cytosol] + sodium [cytosol] + l-argininium(1+) [extracellular space] | several | - | Slc7a6 and Slc3a2 | -
Amino Acid-Polyamine-Organocation (APC) TCDB:2.A.3.8.15 | l-tryptophan [cytosol] + l-argininium(1+) [extracellular space] => l-argininium(1+) [cytosol] + l-tryptophan [extracellular space] | several | - | (Slc7a6 or Slc7a9) and Slc3a2 | -
Y+LAT2 Utilized transport | l-argininium(1+) [cytosol] + sodium [extracellular space] + l-asparagine [extracellular space] => l-asparagine [cytosol] + sodium [cytosol] + l-argininium(1+) [extracellular space] | several | - | Slc7a6 and Slc3a2 | -
Amino Acid-Polyamine-Organocation (APC) TCDB:2.A.3.8.15 | l-phenylalanine [cytosol] + l-argininium(1+) [extracellular space] => l-argininium(1+) [cytosol] + l-phenylalanine [extracellular space] | several | - | (Slc7a6 or Slc7a9) and Slc3a2 | -
Y+LAT2 Utilized transport | l-argininium(1+) [cytosol] + sodium [extracellular space] + l-valine [extracellular space] => l-valine [cytosol] + sodium [cytosol] + l-argininium(1+) [extracellular space] | several | - | Slc7a6 and Slc3a2 | -
Amino Acid-Polyamine-Organocation (APC) TCDB:2.A.3.8.15 | l-tyrosine [cytosol] + l-argininium(1+) [extracellular space] => l-argininium(1+) [cytosol] + l-tyrosine [extracellular space] | several | - | (Slc7a6 or Slc7a9) and Slc3a2 | -
Y+LAT2 Utilized transport | l-argininium(1+) [cytosol] + sodium [extracellular space] + l-threonine [extracellular space] => l-threonine [cytosol] + sodium [cytosol] + l-argininium(1+) [extracellular space] | several | - | Slc7a6 and Slc3a2 | -
Amino Acid-Polyamine-Organocation (APC) TCDB:2.A.3.8.15 | l-cysteine [cytosol] + l-argininium(1+) [extracellular space] => l-argininium(1+) [cytosol] + l-cysteine [extracellular space] | several | - | (Slc7a6 or Slc7a9) and Slc3a2 | -
Y+LAT2 Utilized transport | l-argininium(1+) [cytosol] + sodium [extracellular space] + l-homoserine [extracellular space] => l-homoserine [cytosol] + sodium [cytosol] + l-argininium(1+) [extracellular space] | several | - | Slc7a6 and Slc3a2 | -
Amino Acid-Polyamine-Organocation (APC) TCDB:2.A.3.8.15 | l-leucine [cytosol] + l-argininium(1+) [extracellular space] => l-argininium(1+) [cytosol] + l-leucine [extracellular space] | several | - | (Slc7a6 or Slc7a9) and Slc3a2 | -
Y+LAT2 Utilized transport | l-argininium(1+) [cytosol] + sodium [extracellular space] + l-isoleucine [extracellular space] => l-isoleucine [cytosol] + sodium [cytosol] + l-argininium(1+) [extracellular space] | several | - | Slc7a6 and Slc3a2 | -
Amino Acid-Polyamine-Organocation (APC) TCDB:2.A.3.8.15 | l-proline [cytosol] + l-argininium(1+) [extracellular space] => l-argininium(1+) [cytosol] + l-proline [extracellular space] | several | - | (Slc7a6 or Slc7a9) and Slc3a2 | -
Na+/Proline-L symporter | sodium [extracellular space] + l-proline [extracellular space] => l-proline [cytosol] + sodium [cytosol] | several | - | Slc38a1 or Slc38a2 or Slc38a4 | -
Na+/Proline-L symporter, reversible | sodium [extracellular space] + l-proline [extracellular space] <=> l-proline [cytosol] + sodium [cytosol] | several | - | Slc6a15 | -
Amino Acid-Polyamine-Organocation (APC) TCDB:2.A.3.8.1 | l-proline [cytosol] + glycine [extracellular space] <=> glycine [cytosol] + l-proline [extracellular space] | several | - | Slc7a5 | -
glycine transport via sodium symport reversible | glycine [extracellular space] + sodium [extracellular space] <=> glycine [cytosol] + sodium [cytosol] | several | - | Slc6a15 or Slc6a17 or (Slc6a19 and Cltrn) or (Slc6a19 and Ace2) | -
glycine reversible transport via sodium and chloride symport (2:1:1) | glycine [extracellular space] + 2 sodium [extracellular space] + chloride [extracellular space] <=> glycine [cytosol] + 2 sodium [cytosol] + chloride [cytosol] | several | - | (Slc6a18 and Cltrn) or (Slc6a18 and Ace2) or Slc6a9 | -
K+-Cl- cotransporter (NH4+) | ammonium [extracellular space] + chloride [extracellular space] <=> ammonium [cytosol] + chloride [cytosol] | several | - | Slc12a4 or Slc12a7 or Slc12a6 or Slc12a5 | -
K+-Cl- cotransport | potassium [extracellular space] + chloride [extracellular space] <=> potassium [cytosol] + chloride [cytosol] | several | - | Slc12a7 or Slc12a5 or Slc12a6 or Slc12a4 | -
sulfate transport via chloride countertransport (2:2) | sulfate [extracellular space] + 2 chloride [cytosol] => sulfate [cytosol] + 2 chloride [extracellular space] | several | - | Slc26a1 or Slc26a2 or Slc26a7 or Slc26a8 or Slc26a9 or Slc26a11 | -
transport of taurine into the intestinal cells by beta transport system | taurine c2h7no3s [extracellular space] + 2 sodium [extracellular space] + chloride [extracellular space] => 2 sodium [cytosol] + chloride [cytosol] + taurine c2h7no3s [cytosol] | several | - | Slc6a6 | -
Neurotransmitter:Sodium Symporter (Nss) Tcdb:2.A.22.3.3 | taurine c2h7no3s [extracellular space] + sodium [extracellular space] + chloride [extracellular space] => sodium [cytosol] + chloride [cytosol] + taurine c2h7no3s [cytosol] | several | - | Slc6a6 | -
L-aspartate transport via Na, H symport and K antiport | H+ [extracellular space] + 3 sodium [extracellular space] + potassium [cytosol] + l-aspartate(1-) [extracellular space] => l-aspartate(1-) [cytosol] + H+ [cytosol] + 3 sodium [cytosol] + potassium [extracellular space] | several | - | Slc1a1 or Slc1a2 or Slc1a3 or Slc1a6 or Slc1a7 | -
Na+/K+ exchanging ATPase | atp c10h12n5o13p3 [cytosol] + h2o [cytosol] + 3 sodium [cytosol] + 2 potassium [extracellular space] => H+ [cytosol] + phosphate [cytosol] + adp c10h12n5o10p2 [cytosol] + 3 sodium [extracellular space] + 2 potassium [cytosol] | several | 3.6.3.9 | (Atp1b1 and Atp1a3) or (Atp1b1 and Atp1a4) or (Atp1b1 and Atp1a2) or (Atp1b1 and Atp1a1) or (Atp1b2 and Atp1a3) or (Atp1b2 and Atp1a4) or (Atp1b2 and Atp1a2) or (Atp1b2 and Atp1a1) or (Atp1b3 and Atp1a3) or (Atp1b3 and Atp1a4) or (Atp1b3 and Atp1a2) or (Atp1b3 and Atp1a1) | -
Amino Acid-Polyamine-Organocation (APC) TCDB:2.A.3.8.1 | l-glutamine [cytosol] + glycine [extracellular space] <=> glycine [cytosol] + l-glutamine [extracellular space] | several | - | Slc7a5 | -
L-glutamine/L-asparagine Na-dependent exchange (Gln-L in) | l-asparagine [cytosol] + sodium [extracellular space] + l-glutamine [extracellular space] => l-glutamine [cytosol] + sodium [cytosol] + l-asparagine [extracellular space] | several | - | Slc1a5 | -
L-cysteine/L-asparagine Na-dependent exchange (Asn-L in) | l-cysteine [cytosol] + sodium [extracellular space] + l-asparagine [extracellular space] => l-asparagine [cytosol] + l-cysteine [extracellular space] + sodium [cytosol] | several | - | Slc1a5 | -
L-asparagine transport in via sodium symport, reversible | sodium [extracellular space] + l-asparagine [extracellular space] <=> l-asparagine [cytosol] + sodium [cytosol] | several | - | Slc6a15 | -
L-cysteine/L-asparagine Na-dependent exchange (Cys-L in) | l-asparagine [cytosol] + l-cysteine [extracellular space] + sodium [extracellular space] => l-cysteine [cytosol] + sodium [cytosol] + l-asparagine [extracellular space] | several | - | Slc1a5 | -
L-glutamine/L-asparagine Na-dependent exchange (Asn-L in) | l-glutamine [cytosol] + sodium [extracellular space] + l-asparagine [extracellular space] => l-asparagine [cytosol] + sodium [cytosol] + l-glutamine [extracellular space] | several | - | Slc1a5 | -
L-serine/L-asparagine Na-dependent exchange (Ser-L in) | l-asparagine [cytosol] + sodium [extracellular space] + l-serine [extracellular space] => l-serine [cytosol] + sodium [cytosol] + l-asparagine [extracellular space] | several | - | Slc1a5 | -
L-serine/L-asparagine Na-dependent exchange (Asn-L in) | l-serine [cytosol] + sodium [extracellular space] + l-asparagine [extracellular space] => l-asparagine [cytosol] + sodium [cytosol] + l-serine [extracellular space] | several | - | Slc1a5 | -
L-threonine/L-asparagine Na-dependent exchange (Thr-L in) | l-asparagine [cytosol] + sodium [extracellular space] + l-threonine [extracellular space] => l-threonine [cytosol] + sodium [cytosol] + l-asparagine [extracellular space] | several | - | Slc1a5 | -
L-asparagine transport in via sodium symport | sodium [extracellular space] + l-asparagine [extracellular space] => l-asparagine [cytosol] + sodium [cytosol] | several | - | Slc38a1 or Slc38a2 or Slc38a4 | -
Amino Acid-Polyamine-Organocation (APC) TCDB:2.A.3.8.1 | l-asparagine [cytosol] + glycine [extracellular space] <=> glycine [cytosol] + l-asparagine [extracellular space] | several | - | Slc7a5 | -
L-threonine/L-asparagine Na-dependent exchange (Asn-L in) | l-threonine [cytosol] + sodium [extracellular space] + l-asparagine [extracellular space] => l-asparagine [cytosol] + sodium [cytosol] + l-threonine [extracellular space] | several | - | Slc1a5 | -
Amino Acid-Polyamine-Organocation (APC) TCDB:2.A.3.8.1 | l-asparagine [cytosol] + l-glutamine [extracellular space] <=> l-glutamine [cytosol] + l-asparagine [extracellular space] | several | - | Slc7a5 | -
Amino Acid-Polyamine-Organocation (APC) TCDB:2.A.3.8.1 | l-asparagine [cytosol] + l-serine [extracellular space] <=> l-serine [cytosol] + l-asparagine [extracellular space] | several | - | Slc7a5 | -
Amino Acid-Polyamine-Organocation (APC) TCDB:2.A.3.8.1 | l-asparagine [cytosol] + l-methionine [extracellular space] <=> l-methionine [cytosol] + l-asparagine [extracellular space] | several | - | Slc7a5 | -
Amino Acid-Polyamine-Organocation (APC) TCDB:2.A.3.8.1 | l-asparagine [cytosol] + l-tryptophan [extracellular space] <=> l-tryptophan [cytosol] + l-asparagine [extracellular space] | several | - | Slc7a5 | -
Amino Acid-Polyamine-Organocation (APC) TCDB:2.A.3.8.1 | l-asparagine [cytosol] + l-tyrosine [extracellular space] <=> l-tyrosine [cytosol] + l-asparagine [extracellular space] | several | - | Slc7a5 | -
Amino Acid-Polyamine-Organocation (APC) TCDB:2.A.3.8.1 | l-asparagine [cytosol] + l-cysteine [extracellular space] <=> l-cysteine [cytosol] + l-asparagine [extracellular space] | several | - | Slc7a5 and Slc3a2 | -
Amino Acid-Polyamine-Organocation (APC) TCDB:2.A.3.8.1 | l-asparagine [cytosol] + l-leucine [extracellular space] <=> l-leucine [cytosol] + l-asparagine [extracellular space] | several | - | Slc7a5 and Slc3a2 | -
Amino Acid-Polyamine-Organocation (APC) TCDB:2.A.3.8.1 | l-asparagine [cytosol] + l-proline [extracellular space] <=> l-proline [cytosol] + l-asparagine [extracellular space] | several | - | Slc7a5 and Slc3a2 | -
Amino Acid-Polyamine-Organocation (APC) TCDB:2.A.3.8.1 | l-valine [cytosol] + l-asparagine [extracellular space] <=> l-asparagine [cytosol] + l-valine [extracellular space] | several | - | Slc7a5 and Slc3a2 | -
Amino Acid-Polyamine-Organocation (APC) TCDB:2.A.3.8.1 | l-threonine [cytosol] + l-asparagine [extracellular space] <=> l-asparagine [cytosol] + l-threonine [extracellular space] | several | - | Slc7a5 and Slc3a2 | -
Amino Acid-Polyamine-Organocation (APC) TCDB:2.A.3.8.1 | l-homoserine [cytosol] + l-asparagine [extracellular space] <=> l-asparagine [cytosol] + l-homoserine [extracellular space] | several | - | Slc7a5 and Slc3a2 | -
Amino Acid-Polyamine-Organocation (APC) TCDB:2.A.3.8.1 | l-isoleucine [cytosol] + l-asparagine [extracellular space] <=> l-asparagine [cytosol] + l-isoleucine [extracellular space] | several | - | Slc7a5 and Slc3a2 | -
Y+LAT2 Utilized transport | l-asparagine [cytosol] + glycine [extracellular space] + sodium [extracellular space] => glycine [cytosol] + sodium [cytosol] + l-asparagine [extracellular space] | several | - | Slc7a6 and Slc3a2 | -
Y+LAT2 Utilized transport | glycine [cytosol] + sodium [extracellular space] + l-asparagine [extracellular space] => l-asparagine [cytosol] + glycine [extracellular space] + sodium [cytosol] | several | - | Slc7a6 and Slc3a2 | -
Y+LAT2 Utilized transport | l-asparagine [cytosol] + sodium [extracellular space] + l-methionine [extracellular space] => l-methionine [cytosol] + sodium [cytosol] + l-asparagine [extracellular space] | several | - | Slc7a6 and Slc3a2 | -
Y+LAT2 Utilized transport | l-methionine [cytosol] + sodium [extracellular space] + l-asparagine [extracellular space] => l-asparagine [cytosol] + sodium [cytosol] + l-methionine [extracellular space] | several | - | Slc7a6 and Slc3a2 | -
Y+LAT2 Utilized transport | l-asparagine [cytosol] + sodium [extracellular space] + l-tryptophan [extracellular space] => l-tryptophan [cytosol] + sodium [cytosol] + l-asparagine [extracellular space] | several | - | Slc7a6 and Slc3a2 | -
Y+LAT2 Utilized transport | l-tryptophan [cytosol] + sodium [extracellular space] + l-asparagine [extracellular space] => l-asparagine [cytosol] + sodium [cytosol] + l-tryptophan [extracellular space] | several | - | Slc7a6 and Slc3a2 | -
Y+LAT2 Utilized transport | l-asparagine [cytosol] + sodium [extracellular space] + l-phenylalanine [extracellular space] => l-phenylalanine [cytosol] + sodium [cytosol] + l-asparagine [extracellular space] | several | - | Slc7a6 and Slc3a2 | -
Y+LAT2 Utilized transport | l-phenylalanine [cytosol] + sodium [extracellular space] + l-asparagine [extracellular space] => l-asparagine [cytosol] + sodium [cytosol] + l-phenylalanine [extracellular space] | several | - | Slc7a6 and Slc3a2 | -
Y+LAT2 Utilized transport | l-asparagine [cytosol] + sodium [extracellular space] + l-tyrosine [extracellular space] => l-tyrosine [cytosol] + sodium [cytosol] + l-asparagine [extracellular space] | several | - | Slc7a6 and Slc3a2 | -
Y+LAT2 Utilized transport | l-tyrosine [cytosol] + sodium [extracellular space] + l-asparagine [extracellular space] => l-asparagine [cytosol] + sodium [cytosol] + l-tyrosine [extracellular space] | several | - | Slc7a6 and Slc3a2 | -
Y+LAT2 Utilized transport | l-asparagine [cytosol] + l-leucine [extracellular space] + sodium [extracellular space] => l-leucine [cytosol] + sodium [cytosol] + l-asparagine [extracellular space] | several | - | Slc7a6 and Slc3a2 | -
Y+LAT2 Utilized transport | l-leucine [cytosol] + sodium [extracellular space] + l-asparagine [extracellular space] => l-asparagine [cytosol] + l-leucine [extracellular space] + sodium [cytosol] | several | - | Slc7a6 and Slc3a2 | -
Y+LAT2 Utilized transport | l-asparagine [cytosol] + sodium [extracellular space] + l-proline [extracellular space] => l-proline [cytosol] + sodium [cytosol] + l-asparagine [extracellular space] | several | - | Slc7a6 and Slc3a2 | -
Y+LAT2 Utilized transport | l-proline [cytosol] + sodium [extracellular space] + l-asparagine [extracellular space] => l-asparagine [cytosol] + sodium [cytosol] + l-proline [extracellular space] | several | - | Slc7a6 and Slc3a2 | -
Y+LAT2 Utilized transport | l-asparagine [cytosol] + sodium [extracellular space] + l-valine [extracellular space] => l-valine [cytosol] + sodium [cytosol] + l-asparagine [extracellular space] | several | - | Slc7a6 and Slc3a2 | -
Y+LAT2 Utilized transport | l-valine [cytosol] + sodium [extracellular space] + l-asparagine [extracellular space] => l-asparagine [cytosol] + sodium [cytosol] + l-valine [extracellular space] | several | - | Slc7a6 and Slc3a2 | -
Y+LAT2 Utilized transport | l-asparagine [cytosol] + sodium [extracellular space] + l-homoserine [extracellular space] => l-homoserine [cytosol] + sodium [cytosol] + l-asparagine [extracellular space] | several | - | Slc7a6 and Slc3a2 | -
Y+LAT2 Utilized transport | l-homoserine [cytosol] + sodium [extracellular space] + l-asparagine [extracellular space] => l-asparagine [cytosol] + sodium [cytosol] + l-homoserine [extracellular space] | several | - | Slc7a6 and Slc3a2 | -
Y+LAT2 Utilized transport | l-asparagine [cytosol] + sodium [extracellular space] + l-isoleucine [extracellular space] => l-isoleucine [cytosol] + sodium [cytosol] + l-asparagine [extracellular space] | several | - | Slc7a6 and Slc3a2 | -
Y+LAT2 Utilized transport | l-isoleucine [cytosol] + sodium [extracellular space] + l-asparagine [extracellular space] => l-asparagine [cytosol] + sodium [cytosol] + l-isoleucine [extracellular space] | several | - | Slc7a6 and Slc3a2 | -
Amino Acid-Polyamine-Organocation (APC) TCDB:2.A.3.8.15 | l-asparagine [cytosol] + l-lysinium(1+) [extracellular space] => l-lysinium(1+) [cytosol] + l-asparagine [extracellular space] | several | - | (Slc7a6 or Slc7a9) and Slc3a2 | -
Y+LAT2 Utilized transport | l-lysinium(1+) [cytosol] + sodium [extracellular space] + l-asparagine [extracellular space] => l-asparagine [cytosol] + sodium [cytosol] + l-lysinium(1+) [extracellular space] | several | - | Slc7a6 and Slc3a2 | -
Amino Acid-Polyamine-Organocation (APC) TCDB:2.A.3.8.15 | l-asparagine [cytosol] + l-argininium(1+) [extracellular space] => l-argininium(1+) [cytosol] + l-asparagine [extracellular space] | several | - | (Slc7a6 or Slc7a9) and Slc3a2 | -
Y+LAT2 Utilized transport | ornithine [cytosol] + sodium [extracellular space] + l-asparagine [extracellular space] => l-asparagine [cytosol] + ornithine [extracellular space] + sodium [cytosol] | several | - | Slc7a6 and Slc3a2 | -
Amino Acid-Polyamine-Organocation (APC) TCDB:2.A.3.8.15 | l-asparagine [cytosol] + ornithine [extracellular space] => ornithine [cytosol] + l-asparagine [extracellular space] | several | - | (Slc7a6 or Slc7a9) and Slc3a2 | -
Y+LAT2 Utilized transport | l-histidine [cytosol] + sodium [extracellular space] + l-asparagine [extracellular space] => l-asparagine [cytosol] + sodium [cytosol] + l-histidine [extracellular space] | several | - | Slc7a6 and Slc3a2 | -
Amino Acid-Polyamine-Organocation (APC) TCDB:2.A.3.8.15 | l-asparagine [cytosol] + l-histidine [extracellular space] => l-histidine [cytosol] + l-asparagine [extracellular space] | several | - | (Slc7a6 or Slc7a9) and Slc3a2 | -
Y+LAT2 Utilized transport | l-citrulline [cytosol] + sodium [extracellular space] + l-asparagine [extracellular space] => l-asparagine [cytosol] + sodium [cytosol] + l-citrulline [extracellular space] | several | - | Slc7a6 and Slc3a2 | -
Amino Acid-Polyamine-Organocation (APC) TCDB:2.A.3.8.15 | l-asparagine [cytosol] + l-citrulline [extracellular space] => l-citrulline [cytosol] + l-asparagine [extracellular space] | several | - | (Slc7a6 or Slc7a9) and Slc3a2 | -
Y+LAT2 Utilized transport | l-citrulline [cytosol] + l-lysinium(1+) [extracellular space] <=> l-lysinium(1+) [cytosol] + l-citrulline [extracellular space] | several | - | Slc7a6 and Slc3a2 | -
Y+LAT2 Utilized transport | l-citrulline [cytosol] + l-histidine [extracellular space] <=> l-histidine [cytosol] + l-citrulline [extracellular space] | several | - | Slc7a6 and Slc3a2 | -
Amino Acid-Polyamine-Organocation (APC) TCDB:2.A.3.8.15 | glycine [cytosol] + l-citrulline [extracellular space] => l-citrulline [cytosol] + glycine [extracellular space] | several | - | (Slc7a6 or Slc7a9) and Slc3a2 | -
Y+LAT2 Utilized transport | l-citrulline [cytosol] + glycine [extracellular space] + sodium [extracellular space] => glycine [cytosol] + sodium [cytosol] + l-citrulline [extracellular space] | several | - | Slc7a6 and Slc3a2 | -
Amino Acid-Polyamine-Organocation (APC) TCDB:2.A.3.8.15 | l-glutamine [cytosol] + l-citrulline [extracellular space] => l-citrulline [cytosol] + l-glutamine [extracellular space] | several | - | (Slc7a6 or Slc7a9) and Slc3a2 | -
Y+LAT2 Utilized transport | l-citrulline [cytosol] + sodium [extracellular space] + l-alanine [extracellular space] => l-alanine [cytosol] + sodium [cytosol] + l-citrulline [extracellular space] | several | - | Slc7a6 and Slc3a2 | -
Amino Acid-Polyamine-Organocation (APC) TCDB:2.A.3.8.15 | l-serine [cytosol] + l-citrulline [extracellular space] => l-citrulline [cytosol] + l-serine [extracellular space] | several | - | (Slc7a6 or Slc7a9) and Slc3a2 | -
Y+LAT2 Utilized transport | l-citrulline [cytosol] + sodium [extracellular space] + l-glutamine [extracellular space] => l-glutamine [cytosol] + sodium [cytosol] + l-citrulline [extracellular space] | several | - | Slc7a6 and Slc3a2 | -
Amino Acid-Polyamine-Organocation (APC) TCDB:2.A.3.8.15 | l-methionine [cytosol] + l-citrulline [extracellular space] => l-citrulline [cytosol] + l-methionine [extracellular space] | several | - | (Slc7a6 or Slc7a9) and Slc3a2 | -
Y+LAT2 Utilized transport | l-citrulline [cytosol] + sodium [extracellular space] + l-serine [extracellular space] => l-serine [cytosol] + sodium [cytosol] + l-citrulline [extracellular space] | several | - | Slc7a6 and Slc3a2 | -
Amino Acid-Polyamine-Organocation (APC) TCDB:2.A.3.8.15 | l-tryptophan [cytosol] + l-citrulline [extracellular space] => l-citrulline [cytosol] + l-tryptophan [extracellular space] | several | - | (Slc7a6 or Slc7a9) and Slc3a2 | -
Y+LAT2 Utilized transport | l-citrulline [cytosol] + sodium [extracellular space] + l-methionine [extracellular space] => l-methionine [cytosol] + sodium [cytosol] + l-citrulline [extracellular space] | several | - | Slc7a6 and Slc3a2 | -
Amino Acid-Polyamine-Organocation (APC) TCDB:2.A.3.8.15 | l-phenylalanine [cytosol] + l-citrulline [extracellular space] => l-citrulline [cytosol] + l-phenylalanine [extracellular space] | several | - | (Slc7a6 or Slc7a9) and Slc3a2 | -
Y+LAT2 Utilized transport | l-citrulline [cytosol] + sodium [extracellular space] + l-tryptophan [extracellular space] => l-tryptophan [cytosol] + sodium [cytosol] + l-citrulline [extracellular space] | several | - | Slc7a6 and Slc3a2 | -
Amino Acid-Polyamine-Organocation (APC) TCDB:2.A.3.8.15 | l-tyrosine [cytosol] + l-citrulline [extracellular space] => l-citrulline [cytosol] + l-tyrosine [extracellular space] | several | - | (Slc7a6 or Slc7a9) and Slc3a2 | -
Y+LAT2 Utilized transport | l-citrulline [cytosol] + sodium [extracellular space] + l-phenylalanine [extracellular space] => l-phenylalanine [cytosol] + sodium [cytosol] + l-citrulline [extracellular space] | several | - | Slc7a6 and Slc3a2 | -
Amino Acid-Polyamine-Organocation (APC) TCDB:2.A.3.8.15 | l-cysteine [cytosol] + l-citrulline [extracellular space] => l-citrulline [cytosol] + l-cysteine [extracellular space] | several | - | (Slc7a6 or Slc7a9) and Slc3a2 | -
Y+LAT2 Utilized transport | l-citrulline [cytosol] + sodium [extracellular space] + l-tyrosine [extracellular space] => l-tyrosine [cytosol] + sodium [cytosol] + l-citrulline [extracellular space] | several | - | Slc7a6 and Slc3a2 | -
Amino Acid-Polyamine-Organocation (APC) TCDB:2.A.3.8.15 | l-leucine [cytosol] + l-citrulline [extracellular space] => l-citrulline [cytosol] + l-leucine [extracellular space] | several | - | (Slc7a6 or Slc7a9) and Slc3a2 | -
Y+LAT2 Utilized transport | l-citrulline [cytosol] + l-cysteine [extracellular space] + sodium [extracellular space] => l-cysteine [cytosol] + sodium [cytosol] + l-citrulline [extracellular space] | several | - | Slc7a6 and Slc3a2 | -
Amino Acid-Polyamine-Organocation (APC) TCDB:2.A.3.8.15 | l-proline [cytosol] + l-citrulline [extracellular space] => l-citrulline [cytosol] + l-proline [extracellular space] | several | - | (Slc7a6 or Slc7a9) and Slc3a2 | -
Y+LAT2 Utilized transport | l-citrulline [cytosol] + l-leucine [extracellular space] + sodium [extracellular space] => l-leucine [cytosol] + sodium [cytosol] + l-citrulline [extracellular space] | several | - | Slc7a6 and Slc3a2 | -
Amino Acid-Polyamine-Organocation (APC) TCDB:2.A.3.8.15 | l-valine [cytosol] + l-citrulline [extracellular space] => l-citrulline [cytosol] + l-valine [extracellular space] | several | - | (Slc7a6 or Slc7a9) and Slc3a2 | -
Y+LAT2 Utilized transport | l-citrulline [cytosol] + sodium [extracellular space] + l-proline [extracellular space] => l-proline [cytosol] + sodium [cytosol] + l-citrulline [extracellular space] | several | - | Slc7a6 and Slc3a2 | -
Amino Acid-Polyamine-Organocation (APC) TCDB:2.A.3.8.15 | l-threonine [cytosol] + l-citrulline [extracellular space] => l-citrulline [cytosol] + l-threonine [extracellular space] | several | - | (Slc7a6 or Slc7a9) and Slc3a2 | -
Y+LAT2 Utilized transport | l-citrulline [cytosol] + sodium [extracellular space] + l-valine [extracellular space] => l-valine [cytosol] + sodium [cytosol] + l-citrulline [extracellular space] | several | - | Slc7a6 and Slc3a2 | -
Amino Acid-Polyamine-Organocation (APC) TCDB:2.A.3.8.15 | l-homoserine [cytosol] + l-citrulline [extracellular space] => l-citrulline [cytosol] + l-homoserine [extracellular space] | several | - | (Slc7a6 or Slc7a9) and Slc3a2 | -
Y+LAT2 Utilized transport | l-citrulline [cytosol] + sodium [extracellular space] + l-threonine [extracellular space] => l-threonine [cytosol] + sodium [cytosol] + l-citrulline [extracellular space] | several | - | Slc7a6 and Slc3a2 | -
Amino Acid-Polyamine-Organocation (APC) TCDB:2.A.3.8.15 | l-isoleucine [cytosol] + l-citrulline [extracellular space] => l-citrulline [cytosol] + l-isoleucine [extracellular space] | several | - | (Slc7a6 or Slc7a9) and Slc3a2 | -
Y+LAT2 Utilized transport | l-citrulline [cytosol] + sodium [extracellular space] + l-homoserine [extracellular space] => l-homoserine [cytosol] + sodium [cytosol] + l-citrulline [extracellular space] | several | - | Slc7a6 and Slc3a2 | -
Amino Acid-Polyamine-Organocation (APC) TCDB:2.A.3.8.1 | l-homoserine [cytosol] + glycine [extracellular space] <=> glycine [cytosol] + l-homoserine [extracellular space] | several | - | Slc7a5 | -
Amino Acid-Polyamine-Organocation (APC) TCDB:2.A.3.8.1 | l-methionine [cytosol] + glycine [extracellular space] <=> glycine [cytosol] + l-methionine [extracellular space] | several | - | Slc7a5 | -
Amino Acid-Polyamine-Organocation (APC) TCDB:2.A.3.8.1 | l-tryptophan [cytosol] + glycine [extracellular space] <=> glycine [cytosol] + l-tryptophan [extracellular space] | several | - | Slc7a5 | -
Amino Acid-Polyamine-Organocation (APC) TCDB:2.A.3.8.1 | l-tyrosine [cytosol] + glycine [extracellular space] <=> glycine [cytosol] + l-tyrosine [extracellular space] | several | - | Slc7a5 | -
Amino Acid-Polyamine-Organocation (APC) TCDB:2.A.3.8.1 | l-leucine [cytosol] + glycine [extracellular space] <=> glycine [cytosol] + l-leucine [extracellular space] | several | - | Slc7a5 | -
Amino Acid-Polyamine-Organocation (APC) TCDB:2.A.3.8.1 | l-valine [cytosol] + glycine [extracellular space] <=> glycine [cytosol] + l-valine [extracellular space] | several | - | Slc7a5 | -
Amino Acid-Polyamine-Organocation (APC) TCDB:2.A.3.8.1 | l-isoleucine [cytosol] + glycine [extracellular space] <=> glycine [cytosol] + l-isoleucine [extracellular space] | several | - | Slc7a5 | -
Y+LAT2 Utilized transport | glycine [cytosol] + sodium [extracellular space] + l-glutamine [extracellular space] => l-glutamine [cytosol] + glycine [extracellular space] + sodium [cytosol] | several | - | Slc7a6 and Slc3a2 | -
L-cysteine/L-glutamine Na-dependent exchange (Cys-L in) | l-glutamine [cytosol] + l-cysteine [extracellular space] + sodium [extracellular space] => l-cysteine [cytosol] + sodium [cytosol] + l-glutamine [extracellular space] | several | - | Slc1a5 | -
L-cysteine reversible transport via sodium symport | l-cysteine [extracellular space] + sodium [extracellular space] <=> l-cysteine [cytosol] + sodium [cytosol] | several | - | Slc6a15 or (Slc6a19 and Cltrn) or (Slc6a19 and Ace2) | -
L-cysteine/L-glutamine Na-dependent exchange (Gln-L in) | l-cysteine [cytosol] + sodium [extracellular space] + l-glutamine [extracellular space] => l-glutamine [cytosol] + l-cysteine [extracellular space] + sodium [cytosol] | several | - | Slc1a5 | -